One subsystem of AGORA2 Escherichia coli ED1a, a genome-scale metabolic model of Escherichia coli ED1a, version 2.01: 21 reactions and 25 genes.

1. Lysine biosynthesis AAA pathway 2/AcetylCoA to Lysine
   N2-Acetyl-L-aminoadipyl-delta-phosphate + NADPH => N2-Acetyl-L-aminoadipate semialdehyde + NADP+ + phosphate  (cytosol)
   Genes: WP_001289165.1 or WP_000799949.1 or ECED1_RS20690

2. N2-(D-1-carboxylethyl)-L-lysine:NADP+ oxidoreductase (L-lysine-forming)
   H2O + Lysopine + NADP+ <=> H+ + L-lysine + NADPH + Pyruvate  (cytosol)
   Genes: ECED1_RS02030 or WP_012601348.1

3. Lysine 2,3-aminomutase (EC 5.4.3.2)
   L-lysine <=> (3S)-3,6-Diaminohexanoate  (cytosol)
   Genes: ECED1_RS24880

4. lysine decarboxylase, EC 4.1.1.18
   H+ + L-lysine => 1,5-Diaminopentane + CO2  (cytosol)
   Genes: (WP_001295380.1 or ECED1_RS17360 or WP_000671169.1 or WP_000978666.1) or ECED1_RS24550 or ECED1_RS00985

5. Cadaverine aminotranferase
   1,5-Diaminopentane + 2-Oxoglutarate => L-glutamate + H2O + H+ + Piperideine  (cytosol)

6. 5-aminopentanoate:2-oxoglutarate aminotransferase, EC 2.6.1.48
   5-Aminopentanoate + 2-Oxoglutarate <=> L-glutamate + 5-Oxopentanoate  (cytosol)

7. succinyldiaminopimelate transaminase, EC 2.6.1.17
   2-Oxoglutarate + N-Succinyl-LL-2,6-diaminoheptanedioate <=> L-glutamate + N-Succinyl-2-L-amino-6-oxoheptanedioate  (cytosol)
   Genes: 585397.9.4008_8.peg

8. glutarate-semialdehyde:NAD+ oxidoreductase, EC 1.2.1.20
   H2O + NAD+ + 5-Oxopentanoate <=> Glutarate + 2 H+ + NADH  (cytosol)

9. glutaryl-CoA synthetase, EC 6.2.1.6
   ATP + CoA + Glutarate => ADP + glutaryl-CoA(5-) + phosphate  (cytosol)

10. Piperideine dehydrogenase, EC 1.5.1
   2 H2O + NAD+ + Piperideine => 5-Aminopentanoate + H+ + NADH  (cytosol)

11. Lysine racemase
   L-lysine <=> D-lysine  (cytosol)
   Genes: ECED1_RS14220 or ECED1_RS22925

12. D-2,6-Diaminohexanoic acid 5,6-aminomutase
   D-lysine <=> 2,5-Diaminohexanoate  (cytosol)
   Genes: WP_000045294.1

13. 4-hydroxy-tetrahydrodipicolinate synthase
   L-Aspartate 4-semialdehyde + Pyruvate <=> 4-hydroxy-tetrahydrodipicolinate + H2O + H+  (cytosol)
   Genes: 585397.9.2921.peg

14. 4-hydroxy-tetrahydrodipicolinate reductase
   4-hydroxy-tetrahydrodipicolinate + H+ + NADH <=> H2O + NAD+ + 2,3,4,5-Tetrahydrodipicolinate  (cytosol)
   Genes: 585397.9.30.peg

15. tetrahydrodipicolinate succinylase, EC 2.3.1.117
   H2O + Succinyl-CoA + 2,3,4,5-Tetrahydrodipicolinate => CoA + N-Succinyl-2-L-amino-6-oxoheptanedioate  (cytosol)
   Genes: 585397.9.175.peg

16. N-acetyl-L,L-diaminopimelate deacetylase, EC 3.5.1.47
   H2O + N6-Acetyl-LL-2,6-diaminoheptanedioate <=> LL-2,6-Diaminoheptanedioate + Acetate  (cytosol)
   Genes: 585397.9.4481_17.peg

17. diaminopimelate epimerase, EC 5.1.1.7
   LL-2,6-Diaminoheptanedioate <=> meso-2,6-Diaminoheptanedioate  (cytosol)
   Genes: ECED1_RS22650 or WP_001160660.1

18. diaminopimelate decarboxylase, EC 4.1.1.20
   meso-2,6-Diaminoheptanedioate + H+ => CO2 + L-lysine  (cytosol)
   Genes: 585397.9.2604_21.peg

19. HMR 6975, EC 2.1.1.43
   S-Adenosyl-L-methionine + Peptidyl-L-lysine => Protein N6-Methyl-L-Lysine + S-Adenosyl-L-homocysteine  (cytosol)
   Genes: ECED1_RS13680

20. S-Adenosyl-L-Methionine:Cytochrome-C-L-Lysine N6-Methyltransferase, EC 2.1.1.43
   Protein N6-Methyl-L-Lysine + S-Adenosyl-L-methionine => Protein N6,N6-dimethyl-L-lysine + S-Adenosyl-L-homocysteine  (cytosol)
   Genes: ECED1_RS13680

21. succinyl-diaminopimelate desuccinylase, EC 3.5.1.18
   H2O + N-Succinyl-LL-2,6-diaminoheptanedioate => LL-2,6-Diaminoheptanedioate + Succinate  (cytosol)
   Genes: 585397.9.2913.peg

Subsystem: Lysine metabolism